filtered-Reactions.tbl (DriesClose/Validation-PaRMMoSaHN): oleate biosynthesis IV (anaerobic)
Organism: an organism or community that the file does not name
32 reactions and 5 genes.

1. Butyryl-[acyl-carrier protein]:malonyl-CoA C-acyltransferase(decarboxylating, oxoacyl- and enoyl-reducing), EC 1.3.1.9
   H+ + NADH + But-2-enoyl-[acyl-carrier protein] => NAD + Butyryl-ACP  (cytosol)
   Genes: HFBJIN_10850 or HFBJIN_10905
   KEGG R04429; MetaNetX MNXR108883

2. butyryl-[acyl-carrier protein]:malonyl-[acyl-carrier-protein] C-acyltransferase (decarboxylating), EC 2.3.1.179, 2.3.1.41
   H+ + Butyryl-ACP + Malonyl-acyl-carrierprotein- => CO2 + 3-Oxohexanoyl-[acp] + ACP  (cytosol)
   Genes: HFBJIN_05810 or HFBJIN_05830 or HFBJIN_10905 or HFBJIN_20365
   KEGG R04952; MetaNetX MNXR109245

3. Tetradecanoyl-[acyl-carrier protein]:malonyl-CoA C-acyltransferase(decarboxylating, oxoacyl- and enoyl-reducing), EC 1.3.1.9
   H+ + NADH + (2E)-Tetradecenoyl-[acp] => NAD + Myristoyl-ACP  (cytosol)
   Genes: HFBJIN_10850 or HFBJIN_10905
   KEGG R04966; MetaNetX MNXR109255

4. Tetradecanoyl-[acyl-carrier protein]:malonyl-[acyl-carrier-protein] C-acyltransferase (decarboxylating), EC 2.3.1.179, 2.3.1.41
   H+ + Myristoyl-ACP + Malonyl-acyl-carrierprotein- => CO2 + 3-oxohexadecanoyl-acp + ACP  (cytosol)
   Genes: HFBJIN_05810 or HFBJIN_05830 or HFBJIN_10905 or HFBJIN_20365
   KEGG R04968; MetaNetX MNXR109257

5. Dodecanoyl-[acyl-carrier protein]:malonyl-CoA C-acyltransferase(decarboxylating, oxoacyl- and enoyl-reducing), EC 1.3.1.9
   H+ + NADH + (2E)-Dodecenoyl-[acp] => NAD + Dodecanoyl-ACP  (cytosol)
   Genes: HFBJIN_10850 or HFBJIN_10905
   KEGG R04724; MetaNetX MNXR109080

6. dodecanoyl-[acyl-carrier-protein]:malonyl-[acyl-carrier-protein] C-acyltransferase (decarboxylating), EC 2.3.1.179, 2.3.1.41
   H+ + Dodecanoyl-ACP + Malonyl-acyl-carrierprotein- => CO2 + 3-oxotetradecanoyl-acp + ACP  (cytosol)
   Genes: HFBJIN_05810 or HFBJIN_05830 or HFBJIN_10905 or HFBJIN_20365
   KEGG R04726; MetaNetX MNXR109082

7. Octanoyl-[acyl-carrier protein]:malonyl-CoA C-acyltransferase(decarboxylating, oxoacyl- and enoyl-reducing), EC 1.3.1.9
   H+ + NADH + (2E)-Octenoyl-[acp] => NAD + Octanoyl-ACP  (cytosol)
   Genes: HFBJIN_10850 or HFBJIN_10905
   KEGG R04958; MetaNetX MNXR109249

8. Octanoyl-[acyl-carrier protein]:malonyl-[acyl-carrier-protein] C-acyltransferase (decarboxylating), EC 2.3.1.179, 2.3.1.41
   H+ + Octanoyl-ACP + Malonyl-acyl-carrierprotein- => CO2 + 3-oxodecanoyl-acp + ACP  (cytosol)
   Genes: HFBJIN_05810 or HFBJIN_05830 or HFBJIN_10905 or HFBJIN_20365
   KEGG R04960; MetaNetX MNXR109251

9. Hexanoyl-[acyl-carrier protein]:malonyl-CoA C-acyltransferase(decarboxylating, oxoacyl- and enoyl-reducing), EC 1.3.1.9
   H+ + NADH + (2E)-Hexenoyl-[acp] => NAD + Hexanoyl-ACP  (cytosol)
   Genes: HFBJIN_10850 or HFBJIN_10905
   KEGG R04955; MetaNetX MNXR109246

10. hexanoyl-[acyl-carrier protein]:malonyl-[acyl-carrier-protein] C-acyltransferase (decarboxylating), EC 2.3.1.179, 2.3.1.41
   H+ + Hexanoyl-ACP + Malonyl-acyl-carrierprotein- => CO2 + 3-oxooctanoyl-acp + ACP  (cytosol)
   Genes: HFBJIN_05810 or HFBJIN_05830 or HFBJIN_10905 or HFBJIN_20365
   KEGG R04957; MetaNetX MNXR109248

11. Decanoyl-[acyl-carrier protein]:malonyl-CoA C-acyltransferase(decarboxylating, oxoacyl- and enoyl-reducing), EC 1.3.1.9
   H+ + NADH + (2E)-Decenoyl-[acp] => NAD + Decanoyl-ACP  (cytosol)
   Genes: HFBJIN_10850 or HFBJIN_10905
   KEGG R04961; MetaNetX MNXR109252

12. Decanoyl-[acyl-carrier protein]:malonyl-[acyl-carrier-protein] C-acyltransferase (decarboxylating), EC 2.3.1.179, 2.3.1.41
   H+ + Decanoyl-ACP + Malonyl-acyl-carrierprotein- => CO2 + 3-oxododecanoyl-acp + ACP  (cytosol)
   Genes: HFBJIN_05810 or HFBJIN_05830 or HFBJIN_10905 or HFBJIN_20365
   KEGG R04963; MetaNetX MNXR109254

13. Hexadecanoyl-[acyl-carrier protein]:malonyl-CoA C-acyltransferase(decarboxylating, oxoacyl- and enoyl-reducing), EC 1.3.1.9
   H+ + NADH + (2E)-Hexadecenoyl-[acp] => NAD + hexadecanoyl-acp  (cytosol)
   Genes: HFBJIN_10850 or HFBJIN_10905
   KEGG R04969; MetaNetX MNXR109258

14. acyl-[acyl-carrier-protein]:NAD+ oxidoreductase, EC 1.3.1.9
   H+ + NADH + trans-2,3-Dehydroacyl-[acyl-carrier protein] => NAD + Acyl-[acyl-carrier protein]  (cytosol)
   Genes: HFBJIN_10850
   KEGG R01403; MetaNetX MNXR106970

15. rxn07579, EC 1.3.1.9
   H+ + NADH + (2E)-Octadecenoyl-[acp] => NAD + Stearoyl-[acyl-carrier protein]  (cytosol)
   Genes: HFBJIN_10850
   KEGG R07765; MetaNetX MNXR111353

16. 3-oxoacyl-[acyl-carrier-protein] synthase (n-C12:1), EC 2.3.1.179, 2.3.1.41
   H+ + Malonyl-acyl-carrierprotein- + cis-dec-3-enoyl-[acyl-carrier protein] => CO2 + ACP + 3-oxo-cis-dodec-5-enoyl-[acyl-carrier protein]  (cytosol)
   Genes: HFBJIN_05830 or HFBJIN_20365

17. enoyl-[acyl-carrier-protein] reductase (NADH) (n-C12:1), EC 1.3.1.9
   H+ + NADH + trans-3-cis-5-dodecenoyl-[acyl-carrier protein] <=> NAD + cis-dodec-5-enoyl-[acyl-carrier protein]  (cytosol)
   Genes: HFBJIN_10850

18. 3-oxoacyl-[acyl-carrier-protein] synthase (n-C14:1), EC 2.3.1.179, 2.3.1.41
   H+ + Malonyl-acyl-carrierprotein- + cis-dodec-5-enoyl-[acyl-carrier protein] => CO2 + ACP + 3-oxo-cis-myristol-7-eoyl-[acyl-carrier protein]  (cytosol)
   Genes: HFBJIN_05830 or HFBJIN_20365

19. enoyl-[acyl-carrier-protein] reductase (NADH) (n-C14:1), EC 1.3.1.9
   H+ + NADH + trans-3-cis-7-myristoleoyl-[acyl-carrier protein] <=> NAD + Tetradecenoyl-ACP  (cytosol)
   Genes: HFBJIN_10850

20. 3-oxoacyl-[acyl-carrier-protein] synthase (n-C16:1), EC 2.3.1.179, 2.3.1.41
   H+ + Malonyl-acyl-carrierprotein- + Tetradecenoyl-ACP => CO2 + ACP + 3-oxo-cis-palm-9-eoyl-[acyl-carrier protein]  (cytosol)
   Genes: HFBJIN_05830 or HFBJIN_20365

21. trans hexadecenoyl-[acp] reductase, EC 1.3.1.9
   H+ + NADH + (2E)-Hexadecenoyl-[acp] => NAD + Palmitoyl-ACP  (cytosol)
   Genes: HFBJIN_10850

22. 3-oxoacyl-[acyl-carrier-protein] synthase (n-C18:0), EC 2.3.1.179, 2.3.1.41
   H+ + Malonyl-acyl-carrierprotein- + Palmitoyl-ACP => CO2 + ACP + 3-Oxooctadecanoyl-[acyl-carrier protein]  (cytosol)
   Genes: HFBJIN_05830 or HFBJIN_20365

23. enoyl-[acyl-carrier-protein] reductase (NADH) (n-C16:1), EC 1.3.1.9
   H+ + NADH + trans-3-cis-9-palmitoleoyl-[acyl-carrier protein] <=> NAD + Hexadecenoyl-ACP  (cytosol)
   Genes: HFBJIN_10850

24. 3-oxoacyl-[acyl-carrier-protein] synthase (n-C18:1), EC 2.3.1.179, 2.3.1.41
   H+ + Malonyl-acyl-carrierprotein- + Hexadecenoyl-ACP => CO2 + ACP + 3-oxo-cis-vacc-11-enoyl-[acyl-carrier protein]  (cytosol)
   Genes: HFBJIN_05830 or HFBJIN_20365

25. enoyl-[acyl-carrier-protein] reductase (NADH) (n-C18:1), EC 1.3.1.9
   H+ + NADH + trans-3-cis-11-vacceoyl-[acyl-carrier protein] <=> NAD + Octadecenoyl-ACP  (cytosol)
   Genes: HFBJIN_10850

26. b-ketoacyl synthetase (Iso-C14:0), EC 2.3.1.179, 2.3.1.41
   12 H+ + 8 NADPH + 4 Malonyl-acyl-carrierprotein- + Iso-C6:0 ACP => 4 H2O + 4 CO2 + 8 NADP + 4 ACP + Iso-C14:0 ACP  (cytosol)
   Genes: HFBJIN_05830 or HFBJIN_20365

27. b-ketoacyl synthetase (Iso-C15:0), EC 2.3.1.179, 2.3.1.41
   12 H+ + 8 NADPH + 4 Malonyl-acyl-carrierprotein- + Iso-C7:0 ACP => 4 H2O + 4 CO2 + 8 NADP + 4 ACP + iso-C15:0 ACP  (cytosol)
   Genes: HFBJIN_05830 or HFBJIN_20365

28. b-ketoacyl synthetase (C15:0), EC 2.3.1.179, 2.3.1.41
   15 H+ + 10 NADPH + 5 Malonyl-acyl-carrierprotein- + Fatty Acid (n-C5:0 ACP) => 5 H2O + 5 CO2 + 10 NADP + 5 ACP + pentadecanoyl-ACP (n-C15:0ACP)  (cytosol)
   Genes: HFBJIN_05830 or HFBJIN_20365

29. b-ketoacyl synthetase (Iso-C16:0), EC 2.3.1.179, 2.3.1.41
   15 H+ + 10 NADPH + 5 Malonyl-acyl-carrierprotein- + Iso-C6:0 ACP => 5 H2O + 5 CO2 + 10 NADP + 5 ACP + Iso-C16:0 ACP  (cytosol)
   Genes: HFBJIN_05830 or HFBJIN_20365

30. b-ketoacyl synthetase (C17:0), EC 2.3.1.179, 2.3.1.41
   18 H+ + 12 NADPH + 6 Malonyl-acyl-carrierprotein- + Fatty Acid (n-C5:0 ACP) => 6 H2O + 6 CO2 + 12 NADP + 6 ACP + heptadecanoyl-ACP (n-C17:0ACP)  (cytosol)
   Genes: HFBJIN_05830 or HFBJIN_20365

31. MALONYL-ACPDECARBOX-RXN, EC 2.3.1.179, 2.3.1.41
   H+ + Malonyl-acyl-carrierprotein- => CO2 + Acetyl-ACP  (cytosol)
   Genes: HFBJIN_05830 or HFBJIN_20365

32. Acyl-[acyl-carrier-protein]:malonyl-[acyl-carrier-protein] C-acyltransferase (decarboxylating), EC 2.3.1.179, 2.3.1.41
   H+ + Malonyl-acyl-carrierprotein- + Acetyl-ACP => CO2 + Acetoacetyl-ACP + ACP  (cytosol)
   Genes: HFBJIN_05810 or HFBJIN_05830 or HFBJIN_10905 or HFBJIN_20365
   KEGG R04355; MetaNetX MNXR100912